Organism: Homo sapiens
Category: Metabolic

## Reactions and transport
1. NADH + Dihydroxyacetone phosphate + Hydrogen Ion => NAD + Glycerol 3-phosphate; catalyst: Glycerol-3-phosphate dehydrogenase [NAD(+)], cytoplasmic (GPD1)
2. Octanoyl-CoA + Glycerol 3-phosphate => Coenzyme A + LPA(8:0/0:0); catalyst: Glycerol-3-phosphate acyltransferase 1, mitochondrial (GPAM)
3. LPA(8:0/0:0) + Isododecanoyl-CoA => Coenzyme A + PA(8:0/i-12:0); catalyst: 1-acyl-sn-glycerol-3-phosphate acyltransferase alpha (AGPAT1)
4. Water + PA(8:0/i-12:0) => DG(8:0/i-12:0/0:0) + Phosphate; catalyst: Phosphatidate phosphatase LPIN1 (LPIN1)
5. Heptadecanoyl-CoA + DG(8:0/i-12:0/0:0) => TG(8:0/i-12:0/17:0) + Coenzyme A; catalyst: Diacylglycerol O-acyltransferase 1 (DGAT1)

## Linked pathways
Glycolysis via Dihydroxyacetone phosphate

## Proteins
Glycerol-3-phosphate acyltransferase 1, mitochondrial (GPAM, Q9HCL2); Glycerol-3-phosphate dehydrogenase [NAD(+)], cytoplasmic (GPD1, P21695); 1-acyl-sn-glycerol-3-phosphate acyltransferase alpha (AGPAT1, Q99943); Diacylglycerol O-acyltransferase 1 (DGAT1, O75907); Phosphatidate phosphatase LPIN1 (LPIN1, Q14693)

## Metabolites
Coenzyme A; DG(8:0/i-12:0/0:0); Dihydroxyacetone phosphate; Glycerol 3-phosphate; Heptadecanoyl-CoA; Hydrogen Ion; Isododecanoyl-CoA; LPA(8:0/0:0); NAD; NADH; Octanoyl-CoA; PA(8:0/i-12:0); Phosphate; TG(8:0/i-12:0/17:0); Water

## Summary
A triglyceride (TG, triacylglycerol, TAG, or triacylglyceride) is an ester derived from glycerol and three fatty acids. Triglycerides are the main constituents of body fat in humans and other animals, as well as vegetable fat. They are also present in the blood to enable the bidirectional transference of adipose fat and blood glucose from the liver, and are a major component of human skin oils. (Wikipedia) De novo biosynthesis of triglycerides is also known as the phosphatidic acid pathway, and it is mainly associated with the liver and adipose tissue. All membrane-localized enzymes are coloured dark green in the image. First, dihydroxyacetone phosphate (or glycerone phosphate) from glycolysis is used by the cytosolic enzyme glycerol-3-phosphate dehydrogenase [NAD(+)] to synthesize sn-glycerol 3-phosphate. Second, the mitochondrial outer membrane enzyme glycerol-3-phosphate acyltransferase esterifies an acyl-group to the sn-1 position of sn-glycerol 3-phosphate to form 1-acyl-sn-glycerol 3-phosphate (lysophosphatidic acid or LPA). The next three steps are localized to the endoplasmic reticulum membrane. The enzyme 1-acyl-sn-glycerol-3-phosphate acyltransferase converts LPA into phosphatidic acid (1,2-diacyl-sn-glycerol 3-phosphate) by esterifying an acyl-group to the sn-2 position of the glycerol backbone. Next, magnesium-dependent phosphatidate phosphatase catalyzes the conversion of phosphatidic acid into diacylglycerol. Last, the enzyme diacylglycerol O-acyltransferase synthesizes triacylglycerol from diacylglycerol and a fatty acyl-CoA.

## References
PMID 18238778, PMID 21873652, PMID 16214399, PMID 8944226, PMID 24549054, PMID 7772607, PMID 14702039, PMID 17974005

Pathway: De Novo Triacylglycerol Biosynthesis TG(8:0/i-12:0/17:0) (SMP0037523, PW038426)